Path2Models BMID000000142620: Ascorbate and aldarate metabolism
Organism: Listeria monocytogenes J0161
1 reaction and 5 genes.
The model assigns no subsystems; reactions are grouped by the KEGG pathway of their KEGG reaction, so a group may be only a fragment of its pathway. Arrows are two-way because the pipeline did not curate directions.

1. R07671 (MNXR60472_i), EC 2.7.1.69
   ascorbate + Protein N(pi)-phospho-L-histidine <=> Protein histidine + L-ascorbate-6-phosphate  (intracellular)
   Genes: LMOG_01263 or LMOG_01264 or LMOG_01265 or LMOG_01860 or LMOG_01861

Genes: LMOG_01263, LMOG_01264, LMOG_01265, LMOG_01860, LMOG_01861